Biosynthesis of secondary metabolites - Vibrio cholerae O49 1154-74 (part 1 of 3)
KEGG pathway vcx01110
Organism: Vibrio cholerae O49 1154-74 (Prokaryotes > Bacteria > other Gammaproteobacteria > Vibrio)
Projected from a reference pathway through KEGG orthologs, so not all of it need apply to this organism.
Class: Pathway map

## Heme biosynthesis, plants and bacteria, glutamate => heme (module M00121, complete in this genome)
1) L-Glutamate <=> L-Glutamyl-tRNA(Glu). tRNA(Glu) + L-Glutamate + ATP <=> L-Glutamyl-tRNA(Glu) + Diphosphate + AMP (R05578, EC 6.1.1.17). Catalysed by glutamyl-tRNA synthetase: gltX (VAA049_662).
2) L-Glutamyl-tRNA(Glu) <=> (S)-4-Amino-5-oxopentanoate. L-Glutamyl-tRNA(Glu) + NADPH + H+ <=> (S)-4-Amino-5-oxopentanoate + tRNA(Glu) + NADP+ (R04109, EC 1.2.1.70). Catalysed by glutamyl-tRNA reductase: hemA (VAA049_712).
3) (S)-4-Amino-5-oxopentanoate <=> 5-Aminolevulinate. 5-Aminolevulinate <=> (S)-4-Amino-5-oxopentanoate (R02272, EC 5.4.3.8). Catalysed by glutamate-1-semialdehyde 2,1-aminomutase: hemL (VAA049_3068).
4) 5-Aminolevulinate <=> Porphobilinogen. 2 5-Aminolevulinate <=> Porphobilinogen + 2 H2O (R00036, EC 4.2.1.24). Catalysed by porphobilinogen synthase: VAA049_92.
5) Porphobilinogen <=> Hydroxymethylbilane. 4 Porphobilinogen + H2O <=> Hydroxymethylbilane + 4 Ammonia (R00084, EC 2.5.1.61). Catalysed by hydroxymethylbilane synthase: hemC (VAA049_104).
6) Hydroxymethylbilane <=> Uroporphyrinogen III. Hydroxymethylbilane <=> Uroporphyrinogen III + H2O (R03165, EC 4.2.1.75). Catalysed by uroporphyrinogen-III synthase: VAA049_103.
7) Uroporphyrinogen III <=> Coproporphyrinogen III. Uroporphyrinogen III <=> Coproporphyrinogen III + 4 CO2 (R03197, EC 4.1.1.37). Catalysed by uroporphyrinogen decarboxylase: hemE (VAA049_3361).
8) Coproporphyrinogen III <=> Protoporphyrinogen IX. Coproporphyrinogen III + Oxygen <=> Protoporphyrinogen IX + 2 CO2 + 2 H2O (R03220, EC 1.3.3.3). Catalysed by coproporphyrinogen III oxidase: VAA049_42. Alternatively: Coproporphyrinogen III + 2 S-Adenosyl-L-methionine <=> Protoporphyrinogen IX + 2 CO2 + 2 L-Methionine + 2 5'-Deoxyadenosine (R06895, EC 1.3.98.3). Catalysed by oxygen-independent coproporphyrinogen III oxidase: hemN (VAA049_100).
9) Protoporphyrinogen IX <=> Protoporphyrin. Protoporphyrinogen IX + 3 Quinone <=> Protoporphyrin + 3 Hydroquinone (R09489, EC 1.3.5.3). Catalysed by menaquinone-dependent protoporphyrinogen oxidase: VAA049_3544.
10) Protoporphyrin <=> Heme. Protoporphyrin + Fe2+ <=> Heme + 2 H+ (R00310, EC 4.98.1.1). Catalysed by protoporphyrin/coproporphyrin ferrochelatase: hemH (VAA049_2760).

## Valine/isoleucine biosynthesis, pyruvate => valine / 2-oxobutanoate => isoleucine (module M00019, complete in this genome)
1) Pyruvate <=> (S)-2-Acetolactate. (S)-2-Acetolactate + CO2 <=> 2 Pyruvate (R00226, EC 2.2.1.6). Catalysed by acetolactate synthase I/II/III large subunit: alsS (VAA049_1217), ilvB (VAA049_20), ilvB (VAA049_414); acetolactate synthase I/III small subunit: ilvN (VAA049_415); acetolactate synthase II small subunit: VAA049_19.
2) (S)-2-Acetolactate <=> 3-Hydroxy-3-methyl-2-oxobutanoic acid (R05071, EC 1.1.1.86). Catalysed by ketol-acid reductoisomerase: ilvC (VAA049_3529).
3) 3-Hydroxy-3-methyl-2-oxobutanoic acid <=> (R)-2,3-Dihydroxy-3-methylbutanoate. (R)-2,3-Dihydroxy-3-methylbutanoate + NADP+ <=> 3-Hydroxy-3-methyl-2-oxobutanoic acid + NADPH + H+ (R04440, EC 1.1.1.86). Catalysed by ketol-acid reductoisomerase: ilvC.
* Alternative to steps 2-3: (S)-2-Acetolactate => (R)-2,3-Dihydroxy-3-methylbutanoate. (R)-2,3-Dihydroxy-3-methylbutanoate + NADP+ <=> (S)-2-Acetolactate + NADPH + H+ (R04439, EC 1.1.1.86). Catalysed by ketol-acid reductoisomerase: ilvC.
4) (R)-2,3-Dihydroxy-3-methylbutanoate <=> 3-Methyl-2-oxobutanoic acid. (R)-2,3-Dihydroxy-3-methylbutanoate <=> 3-Methyl-2-oxobutanoic acid + H2O (R04441, EC 4.2.1.9). Catalysed by dihydroxy-acid dehydratase: ilvD (VAA049_17).
5) 3-Methyl-2-oxobutanoic acid <=> L-Valine. L-Valine + 2-Oxoglutarate <=> 3-Methyl-2-oxobutanoic acid + L-Glutamate (R01214, EC 2.6.1.42). Catalysed by branched-chain amino acid aminotransferase: ilvE (VAA049_18).
6) New starting compound: 2-Oxobutanoate <=> (S)-2-Aceto-2-hydroxybutanoate. Pyruvate + 2-Oxobutanoate <=> (S)-2-Aceto-2-hydroxybutanoate + CO2 (R08648, EC 2.2.1.6). Catalysed by acetolactate synthase I/II/III large subunit: alsS, ilvB; acetolactate synthase I/III small subunit: ilvN; acetolactate synthase II small subunit: VAA049_19.
7) (S)-2-Aceto-2-hydroxybutanoate <=> (R)-3-Hydroxy-3-methyl-2-oxopentanoate (R05069, EC 1.1.1.86). Catalysed by ketol-acid reductoisomerase: ilvC.
8) (R)-3-Hydroxy-3-methyl-2-oxopentanoate <=> (R)-2,3-Dihydroxy-3-methylpentanoate. (R)-2,3-Dihydroxy-3-methylpentanoate + NADP+ <=> (R)-3-Hydroxy-3-methyl-2-oxopentanoate + NADPH + H+ (R05068, EC 1.1.1.86). Catalysed by ketol-acid reductoisomerase: ilvC.
9) (R)-2,3-Dihydroxy-3-methylpentanoate <=> (S)-3-Methyl-2-oxopentanoic acid. (R)-2,3-Dihydroxy-3-methylpentanoate <=> (S)-3-Methyl-2-oxopentanoic acid + H2O (R05070, EC 4.2.1.9). Catalysed by dihydroxy-acid dehydratase: ilvD.
10) (S)-3-Methyl-2-oxopentanoic acid <=> L-Isoleucine. L-Isoleucine + 2-Oxoglutarate <=> (S)-3-Methyl-2-oxopentanoic acid + L-Glutamate (R02199, EC 2.6.1.42). Catalysed by branched-chain amino acid aminotransferase: ilvE.

## Histidine biosynthesis, PRPP => histidine (module M00026, complete in this genome)
1) 5-Phospho-alpha-D-ribose 1-diphosphate <=> 1-(5-Phospho-D-ribosyl)-ATP. 1-(5-Phospho-D-ribosyl)-ATP + Diphosphate <=> ATP + 5-Phospho-alpha-D-ribose 1-diphosphate (R01071, EC 2.4.2.17). Catalysed by ATP phosphoribosyltransferase: hisG (VAA049_2607).
2) 1-(5-Phospho-D-ribosyl)-ATP <=> Phosphoribosyl-AMP. 1-(5-Phospho-D-ribosyl)-ATP + H2O <=> Phosphoribosyl-AMP + Diphosphate (R04035, EC 3.6.1.31). Catalysed by phosphoribosyl-AMP cyclohydrolase / phosphoribosyl-ATP pyrophosphohydrolase: hisE (VAA049_2600).
3) Phosphoribosyl-AMP <=> 5-(5-Phospho-D-ribosylaminoformimino)-1-(5-phosphoribosyl)-imidazole-4-carboxamide. Phosphoribosyl-AMP + H2O <=> 5-(5-Phospho-D-ribosylaminoformimino)-1-(5-phosphoribosyl)-imidazole-4-carboxamide (R04037, EC 3.5.4.19). Catalysed by phosphoribosyl-AMP cyclohydrolase / phosphoribosyl-ATP pyrophosphohydrolase: hisE.
4) 5-(5-Phospho-D-ribosylaminoformimino)-1-(5-phosphoribosyl)-imidazole-4-carboxamide <=> N-(5'-Phospho-D-1'-ribulosylformimino)-5-amino-1-(5''-phospho-D-ribosyl)-4-imidazolecarboxamide (R04640, EC 5.3.1.16). Catalysed by phosphoribosylformimino-5-aminoimidazole carboxamide ribotide isomerase: hisA (VAA049_2602).
5) N-(5'-Phospho-D-1'-ribulosylformimino)-5-amino-1-(5''-phospho-D-ribosyl)-4-imidazolecarboxamide <=> D-erythro-1-(Imidazol-4-yl)glycerol 3-phosphate. N-(5'-Phospho-D-1'-ribulosylformimino)-5-amino-1-(5''-phospho-D-ribosyl)-4-imidazolecarboxamide + L-Glutamine <=> D-erythro-1-(Imidazol-4-yl)glycerol 3-phosphate + 1-(5'-Phosphoribosyl)-5-amino-4-imidazolecarboxamide + L-Glutamate (R04558, EC 4.3.2.10). Catalysed by imidazole glycerol-phosphate synthase subunit HisF: hisF (VAA049_2601); imidazole glycerol-phosphate synthase subunit HisH: hisH (VAA049_2603).
6) D-erythro-1-(Imidazol-4-yl)glycerol 3-phosphate <=> 3-(Imidazol-4-yl)-2-oxopropyl phosphate. D-erythro-1-(Imidazol-4-yl)glycerol 3-phosphate <=> 3-(Imidazol-4-yl)-2-oxopropyl phosphate + H2O (R03457, EC 4.2.1.19). Catalysed by imidazoleglycerol-phosphate dehydratase / histidinol-phosphatase: hisB (VAA049_2604).
7) 3-(Imidazol-4-yl)-2-oxopropyl phosphate <=> L-Histidinol phosphate. L-Histidinol phosphate + 2-Oxoglutarate <=> 3-(Imidazol-4-yl)-2-oxopropyl phosphate + L-Glutamate (R03243, EC 2.6.1.9). Catalysed by histidinol-phosphate aminotransferase: hisC (VAA049_2605).
8) L-Histidinol phosphate <=> L-Histidinol. L-Histidinol phosphate + H2O <=> L-Histidinol + Orthophosphate (R03013, EC 3.1.3.15). Catalysed by imidazoleglycerol-phosphate dehydratase / histidinol-phosphatase: hisB.
9) L-Histidinol <=> L-Histidinal. L-Histidinol + NAD+ <=> L-Histidinal + NADH + H+ (R03012, EC 1.1.1.23). Catalysed by histidinol dehydrogenase: hisD (VAA049_2606).
10) L-Histidinal <=> L-Histidine. L-Histidinal + H2O + NAD+ <=> L-Histidine + NADH + H+ (R01163, EC 1.1.1.23). Catalysed by histidinol dehydrogenase: hisD.

## Riboflavin biosynthesis, plants and bacteria, GTP => riboflavin/FMN/FAD (module M00125, complete in this genome)
1) GTP <=> 2,5-Diamino-6-(5-phospho-D-ribosylamino)pyrimidin-4(3H)-one. GTP + 4 H2O <=> Formate + 2,5-Diamino-6-(5-phospho-D-ribosylamino)pyrimidin-4(3H)-one + 2 Orthophosphate (R00425, EC 3.5.4.25). Catalysed by GTP cyclohydrolase II: VAA049_1530; 3,4-dihydroxy 2-butanone 4-phosphate synthase / GTP cyclohydrolase II: ribB (VAA049_610).
2) 2,5-Diamino-6-(5-phospho-D-ribosylamino)pyrimidin-4(3H)-one <=> 5-Amino-6-(5'-phosphoribosylamino)uracil. 2,5-Diamino-6-(5-phospho-D-ribosylamino)pyrimidin-4(3H)-one + H2O <=> 5-Amino-6-(5'-phosphoribosylamino)uracil + Ammonia (R03459, EC 3.5.4.26). Catalysed by diaminohydroxyphosphoribosylaminopyrimidine deaminase / 5-amino-6-(5-phosphoribosylamino)uracil reductase: ribD (VAA049_608).
3) 5-Amino-6-(5'-phosphoribosylamino)uracil <=> 5-Amino-6-(5'-phospho-D-ribitylamino)uracil. 5-Amino-6-(5'-phospho-D-ribitylamino)uracil + NADP+ <=> 5-Amino-6-(5'-phosphoribosylamino)uracil + NADPH + H+ (R03458, EC 1.1.1.193). Catalysed by diaminohydroxyphosphoribosylaminopyrimidine deaminase / 5-amino-6-(5-phosphoribosylamino)uracil reductase: ribD.
4) 5-Amino-6-(5'-phospho-D-ribitylamino)uracil <=> 5-Amino-6-(1-D-ribitylamino)uracil. 5-Amino-6-(5'-phospho-D-ribitylamino)uracil + H2O <=> 5-Amino-6-(1-D-ribitylamino)uracil + Orthophosphate (R07280, EC 3.1.3.104). Catalysed by FMN hydrolase / 5-amino-6-(5-phospho-D-ribitylamino)uracil phosphatase: VAA049_111.
5) New starting compound: D-Ribulose 5-phosphate <=> L-3,4-Dihydroxybutan-2-one 4-phosphate. D-Ribulose 5-phosphate <=> L-3,4-Dihydroxybutan-2-one 4-phosphate + Formate (R07281, EC 4.1.99.12). Catalysed by 3,4-dihydroxy 2-butanone 4-phosphate synthase: ribB (VAA049_1941); 3,4-dihydroxy 2-butanone 4-phosphate synthase / GTP cyclohydrolase II: ribB.
6) 5-Amino-6-(1-D-ribitylamino)uracil + L-3,4-Dihydroxybutan-2-one 4-phosphate <=> 6,7-Dimethyl-8-(D-ribityl)lumazine. 5-Amino-6-(1-D-ribitylamino)uracil + L-3,4-Dihydroxybutan-2-one 4-phosphate <=> 6,7-Dimethyl-8-(D-ribityl)lumazine + 2 H2O + Orthophosphate (R04457, EC 2.5.1.78). Catalysed by 6,7-dimethyl-8-ribityllumazine synthase: ribH (VAA049_611).
7) 6,7-Dimethyl-8-(D-ribityl)lumazine <=> Riboflavin. 2 6,7-Dimethyl-8-(D-ribityl)lumazine <=> Riboflavin + 5-Amino-6-(1-D-ribitylamino)uracil (R00066, EC 2.5.1.9). Catalysed by riboflavin synthase: ribE (VAA049_609).
8) Riboflavin <=> FMN. ATP + Riboflavin <=> ADP + FMN (R00549, EC 2.7.1.26). Catalysed by riboflavin kinase / FMN adenylyltransferase: ribF (VAA049_3011).
9) FMN <=> FAD. ATP + FMN <=> Diphosphate + FAD (R00161, EC 2.7.7.2). Catalysed by riboflavin kinase / FMN adenylyltransferase: ribF.

## Menaquinone biosynthesis, chorismate (+ polyprenyl-PP) => menaquinol (module M00116, complete in this genome)
1) Chorismate <=> Isochorismate (R01717, EC 5.4.4.2). Catalysed by isochorismate synthase: dhbC (VAA049_2924); menaquinone-specific isochorismate synthase: VAA049_903.
2) Isochorismate <=> 2-Succinyl-5-enolpyruvyl-6-hydroxy-3-cyclohexene-1-carboxylate. Isochorismate + 2-Oxoglutarate <=> 2-Succinyl-5-enolpyruvyl-6-hydroxy-3-cyclohexene-1-carboxylate + CO2 (R08165, EC 2.2.1.9). Catalysed by 2-succinyl-5-enolpyruvyl-6-hydroxy-3-cyclohexene-1-carboxylate synthase: menD (VAA049_904).
3) 2-Succinyl-5-enolpyruvyl-6-hydroxy-3-cyclohexene-1-carboxylate <=> (1R,6R)-6-Hydroxy-2-succinylcyclohexa-2,4-diene-1-carboxylate. 2-Succinyl-5-enolpyruvyl-6-hydroxy-3-cyclohexene-1-carboxylate <=> (1R,6R)-6-Hydroxy-2-succinylcyclohexa-2,4-diene-1-carboxylate + Pyruvate (R08166, EC 4.2.99.20). Catalysed by 2-succinyl-6-hydroxy-2,4-cyclohexadiene-1-carboxylate synthase: menH (VAA049_905).
4) (1R,6R)-6-Hydroxy-2-succinylcyclohexa-2,4-diene-1-carboxylate <=> 2-Succinylbenzoate. 2-Succinylbenzoate + H2O <=> (1R,6R)-6-Hydroxy-2-succinylcyclohexa-2,4-diene-1-carboxylate (R04031, EC 4.2.1.113). Catalysed by o-succinylbenzoate synthase: menC (VAA049_907).
5) 2-Succinylbenzoate <=> 2-Succinylbenzoyl-CoA. ATP + 2-Succinylbenzoate + CoA <=> AMP + Diphosphate + 2-Succinylbenzoyl-CoA (R04030, EC 6.2.1.26). Catalysed by o-succinylbenzoate---CoA ligase: menE (VAA049_908).
6) 2-Succinylbenzoyl-CoA <=> 1,4-Dihydroxy-2-naphthoyl-CoA. 2-Succinylbenzoyl-CoA <=> 1,4-Dihydroxy-2-naphthoyl-CoA + H2O (R07263, EC 4.1.3.36). Catalysed by naphthoate synthase: menB (VAA049_906).
7) 1,4-Dihydroxy-2-naphthoyl-CoA <=> 1,4-Dihydroxy-2-naphthoate. 1,4-Dihydroxy-2-naphthoyl-CoA + H2O <=> 1,4-Dihydroxy-2-naphthoate + CoA (R07262, EC 3.1.2.28). Catalysed by 1,4-dihydroxy-2-naphthoyl-CoA hydrolase: VAA049_2356.
8) 1,4-Dihydroxy-2-naphthoate + all-trans-Polyprenyl diphosphate <=> Demethylmenaquinol. all-trans-Polyprenyl diphosphate + 1,4-Dihydroxy-2-naphthoate <=> Demethylmenaquinol + Diphosphate + CO2 (R10757, EC 2.5.1.74). Catalysed by 1,4-dihydroxy-2-naphthoate polyprenyltransferase: menA (VAA049_230).
9) Demethylmenaquinol <=> Menaquinol. Demethylmenaquinol + S-Adenosyl-L-methionine <=> Menaquinol + S-Adenosyl-L-homocysteine (R09736, EC 2.1.1.163). Catalysed by demethylmenaquinone methyltransferase / 2-methoxy-6-polyprenyl-1,4-benzoquinol methylase: VAA049_74.

## Ubiquinone biosynthesis, prokaryotes, chorismate (+ polyprenyl-PP) => ubiquinol (module M00117, complete in this genome)
1) Chorismate <=> 4-Hydroxybenzoate. 4-Hydroxybenzoate + Pyruvate <=> Chorismate (R01302, EC 4.1.3.40). Catalysed by chorismate lyase: VAA049_86.
2) 4-Hydroxybenzoate + all-trans-Polyprenyl diphosphate <=> 4-Hydroxy-3-polyprenylbenzoate. all-trans-Polyprenyl diphosphate + 4-Hydroxybenzoate <=> 4-Hydroxy-3-polyprenylbenzoate + Diphosphate (R05000, EC 2.5.1.39). Catalysed by 4-hydroxybenzoate polyprenyltransferase: ubiA (VAA049_85).
3) 4-Hydroxy-3-polyprenylbenzoate <=> 2-Polyprenylphenol. 2-Polyprenylphenol + CO2 <=> 4-Hydroxy-3-polyprenylbenzoate (R04985, EC 4.1.1.98). Catalysed by 4-hydroxy-3-polyprenylbenzoate decarboxylase: VAA049_3390; flavin prenyltransferase: VAA049_354.
4) 2-Polyprenylphenol <=> 2-Polyprenyl-6-hydroxyphenol. 2-Polyprenylphenol + NADPH + H+ + Oxygen <=> 2-Polyprenyl-6-hydroxyphenol + NADP+ + H2O (R08768, EC 1.14.13.240). Catalysed by 2-polyprenylphenol 6-hydroxylase: VAA049_422.
5) 2-Polyprenyl-6-hydroxyphenol <=> 2-Polyprenyl-6-methoxyphenol. 2-Polyprenyl-6-hydroxyphenol + S-Adenosyl-L-methionine <=> 2-Polyprenyl-6-methoxyphenol + S-Adenosyl-L-homocysteine (R08769, EC 2.1.1.222). Catalysed by 2-polyprenyl-6-hydroxyphenyl methylase / 3-demethylubiquinone-9 3-methyltransferase: ubiG (VAA049_1536).
6) 2-Polyprenyl-6-methoxyphenol <=> 2-Methoxy-6-all-trans-polyprenyl-1,4-benzoquinol. 2-Polyprenyl-6-methoxyphenol + Oxygen <=> 2-Methoxy-6-all-trans-polyprenyl-1,4-benzoquinol + H2O (R12658, EC 1.14.13.-). Catalysed by 2-octaprenyl-6-methoxyphenol hydroxylase: ubiH (VAA049_421).
7) 2-Methoxy-6-all-trans-polyprenyl-1,4-benzoquinol <=> 5-Methoxy-2-methyl-3-(all-trans-polyprenyl)benzene-1,4-diol. S-Adenosyl-L-methionine + 2-Methoxy-6-all-trans-polyprenyl-1,4-benzoquinol <=> S-Adenosyl-L-homocysteine + 5-Methoxy-2-methyl-3-(all-trans-polyprenyl)benzene-1,4-diol (R09737, EC 2.1.1.201). Catalysed by demethylmenaquinone methyltransferase / 2-methoxy-6-polyprenyl-1,4-benzoquinol methylase: VAA049_74.
8) 5-Methoxy-2-methyl-3-(all-trans-polyprenyl)benzene-1,4-diol <=> 3-Demethylubiquinol. 5-Methoxy-2-methyl-3-(all-trans-polyprenyl)benzene-1,4-diol + Reduced acceptor + Oxygen <=> 3-Demethylubiquinol + Acceptor + H2O (R12067, EC 1.14.99.60). Catalysed by 3-demethoxyubiquinol 3-hydroxylase: VAA049_2782.
9) 3-Demethylubiquinol <=> Ubiquinol. S-Adenosyl-L-methionine + 3-Demethylubiquinol <=> S-Adenosyl-L-homocysteine + Ubiquinol (R12657, EC 2.1.1.64). Catalysed by 2-polyprenyl-6-hydroxyphenyl methylase / 3-demethylubiquinone-9 3-methyltransferase: ubiG.

## Ubiquinone biosynthesis, O2-independent, prokaryotes, chorismate (+ polyprenyl-PP) => ubiquinol (module M00989, complete in this genome)
1) Chorismate <=> 4-Hydroxybenzoate. Reaction R01302 (VAA049_86), as in step 1 of module M00117.
2) 4-Hydroxybenzoate + all-trans-Polyprenyl diphosphate <=> 4-Hydroxy-3-polyprenylbenzoate. Reaction R05000 (ubiA), as in step 2 of module M00117.
3) 4-Hydroxy-3-polyprenylbenzoate <=> 2-Polyprenylphenol. Reaction R04985 (VAA049_3390, VAA049_354), as in step 3 of module M00117.
4) 2-Polyprenylphenol <=> 2-Polyprenyl-6-hydroxyphenol. 2-Polyprenylphenol + Prephenate + Acceptor <=> 2-Polyprenyl-6-hydroxyphenol + Phenylpyruvate + CO2 + Reduced acceptor (R13439, EC 1.97.1.15). Catalysed by 2-(all-trans-polyprenyl)phenol 6-hydroxylase (prephenate) UbiU: VAA049_3038; 2-(all-trans-polyprenyl)phenol 6-hydroxylase (prephenate) UbiV: VAA049_3039.
5) 2-Polyprenyl-6-hydroxyphenol <=> 2-Polyprenyl-6-methoxyphenol. Reaction R08769 (ubiG), as in step 5 of module M00117.
6) 2-Polyprenyl-6-methoxyphenol <=> 2-Methoxy-6-all-trans-polyprenyl-1,4-benzoquinol. 2-Polyprenyl-6-methoxyphenol + Prephenate + Acceptor <=> 2-Methoxy-6-all-trans-polyprenyl-1,4-benzoquinol + Phenylpyruvate + CO2 + Reduced acceptor (R13440, EC 1.97.1.15). Catalysed by 2-(all-trans-polyprenyl)phenol 6-hydroxylase (prephenate) UbiU: VAA049_3038; 2-(all-trans-polyprenyl)phenol 6-hydroxylase (prephenate) UbiV: VAA049_3039.
7) 2-Methoxy-6-all-trans-polyprenyl-1,4-benzoquinol <=> 5-Methoxy-2-methyl-3-(all-trans-polyprenyl)benzene-1,4-diol. Reaction R09737 (VAA049_74), as in step 7 of module M00117.
8) 5-Methoxy-2-methyl-3-(all-trans-polyprenyl)benzene-1,4-diol <=> 3-Demethylubiquinol. 5-Methoxy-2-methyl-3-(all-trans-polyprenyl)benzene-1,4-diol + Prephenate + Acceptor <=> 3-Demethylubiquinol + Phenylpyruvate + CO2 + Reduced acceptor (R13441, EC 1.97.1.15). Catalysed by 2-(all-trans-polyprenyl)phenol 6-hydroxylase (prephenate) UbiU: VAA049_3038; 2-(all-trans-polyprenyl)phenol 6-hydroxylase (prephenate) UbiV: VAA049_3039.
9) 3-Demethylubiquinol <=> Ubiquinol. Reaction R12657 (ubiG), as in step 9 of module M00117.

## Shikimate pathway, phosphoenolpyruvate + erythrose-4P => chorismate (module M00022, complete in this genome)
1) Phosphoenolpyruvate + D-Erythrose 4-phosphate <=> 2-Dehydro-3-deoxy-D-arabino-heptonate 7-phosphate. Phosphoenolpyruvate + D-Erythrose 4-phosphate + H2O <=> 2-Dehydro-3-deoxy-D-arabino-heptonate 7-phosphate + Orthophosphate (R01826, EC 2.5.1.54). Catalysed by 3-deoxy-7-phosphoheptulonate synthase: VAA049_1290, VAA049_1965, VAA049_2998.
2) 2-Dehydro-3-deoxy-D-arabino-heptonate 7-phosphate <=> 3-Dehydroquinate. 2-Dehydro-3-deoxy-D-arabino-heptonate 7-phosphate <=> 3-Dehydroquinate + Orthophosphate (R03083, EC 4.2.3.4). Catalysed by 3-dehydroquinate synthase: aroB (VAA049_270).
3) 3-Dehydroquinate <=> 3-Dehydroshikimate. 3-Dehydroquinate <=> 3-Dehydroshikimate + H2O (R03084, EC 4.2.1.10). Catalysed by 3-dehydroquinate dehydratase II: aroQ (VAA049_3401).
4) 3-Dehydroshikimate <=> Shikimate. Shikimate + NADP+ <=> 3-Dehydroshikimate + NADPH + H+ (R02413, EC 1.1.1.25). Catalysed by shikimate dehydrogenase: aroE (VAA049_43).
5) Shikimate <=> Shikimate 3-phosphate. ATP + Shikimate <=> ADP + Shikimate 3-phosphate (R02412, EC 2.7.1.71). Catalysed by shikimate kinase: VAA049_269.
6) Shikimate 3-phosphate <=> 5-O-(1-Carboxyvinyl)-3-phosphoshikimate. Phosphoenolpyruvate + Shikimate 3-phosphate <=> Orthophosphate + 5-O-(1-Carboxyvinyl)-3-phosphoshikimate (R03460, EC 2.5.1.19). Catalysed by 3-phosphoshikimate 1-carboxyvinyltransferase: aroA (VAA049_1076).
7) 5-O-(1-Carboxyvinyl)-3-phosphoshikimate <=> Chorismate. 5-O-(1-Carboxyvinyl)-3-phosphoshikimate <=> Chorismate + Orthophosphate (R01714, EC 4.2.3.5). Catalysed by chorismate synthase: aroC (VAA049_768).

## Tryptophan biosynthesis, chorismate => tryptophan (module M00023, complete in this genome)
1) Chorismate <=> Anthranilate. Chorismate + Ammonia <=> Anthranilate + Pyruvate + H2O (R00985, EC 4.1.3.27). Catalysed by anthranilate synthase component I: trpE (VAA049_2566); anthranilate synthase component II: VAA049_2567. Alternatively: Chorismate + L-Glutamine <=> Anthranilate + Pyruvate + L-Glutamate (R00986, EC 4.1.3.27). Catalysed by anthranilate synthase component I: trpE; anthranilate synthase component II: VAA049_2567.
2) Anthranilate <=> N-(5-Phospho-D-ribosyl)anthranilate. N-(5-Phospho-D-ribosyl)anthranilate + Diphosphate <=> Anthranilate + 5-Phospho-alpha-D-ribose 1-diphosphate (R01073, EC 2.4.2.18). Catalysed by anthranilate phosphoribosyltransferase: trpD (VAA049_2568).
3) N-(5-Phospho-D-ribosyl)anthranilate <=> 1-(2-Carboxyphenylamino)-1-deoxy-D-ribulose 5-phosphate (R03509, EC 5.3.1.24). Catalysed by indole-3-glycerol phosphate synthase / phosphoribosylanthranilate isomerase: VAA049_2569.
4) 1-(2-Carboxyphenylamino)-1-deoxy-D-ribulose 5-phosphate <=> Indoleglycerol phosphate. 1-(2-Carboxyphenylamino)-1-deoxy-D-ribulose 5-phosphate <=> Indoleglycerol phosphate + CO2 + H2O (R03508, EC 4.1.1.48). Catalysed by indole-3-glycerol phosphate synthase / phosphoribosylanthranilate isomerase: VAA049_2569.
5) Indoleglycerol phosphate <=> L-Tryptophan. L-Serine + Indoleglycerol phosphate <=> L-Tryptophan + D-Glyceraldehyde 3-phosphate + H2O (R02722, EC 4.2.1.20). Catalysed by tryptophan synthase alpha chain: trpA (VAA049_2571); tryptophan synthase beta chain: trpB (VAA049_2570).

## Glyoxylate cycle (module M00012, complete in this genome)
1) Acetyl-CoA + Oxaloacetate <=> Citrate. Citrate + CoA <=> Acetyl-CoA + H2O + Oxaloacetate (R00351, EC 2.3.3.1, 2.3.3.5). Catalysed by citrate synthase: gltA (VAA049_789); 2-methylcitrate synthase: VAA049_1461.
2) Citrate <=> cis-Aconitate. Citrate <=> cis-Aconitate + H2O (R01325, EC 4.2.1.3). Catalysed by aconitate hydratase 2 / 2-methylisocitrate dehydratase: acnB (VAA049_3089).
3) cis-Aconitate <=> Isocitrate. Isocitrate <=> cis-Aconitate + H2O (R01900, EC 4.2.1.3). Catalysed by aconitate hydratase 2 / 2-methylisocitrate dehydratase: acnB.
4) Isocitrate <=> Glyoxylate. Isocitrate <=> Succinate + Glyoxylate (R00479, EC 4.1.3.1). Catalysed by isocitrate/methylisocitrate lyase: aceA (VAA049_2959).
5) Acetyl-CoA + Glyoxylate <=> (S)-Malate. (S)-Malate + CoA <=> Acetyl-CoA + H2O + Glyoxylate (R00472, EC 2.3.3.9). Catalysed by malate synthase: aceB (VAA049_2960).
6) (S)-Malate <=> Oxaloacetate. (S)-Malate + NAD+ <=> Oxaloacetate + NADH + H+ (R00342, EC 1.1.1.37). Catalysed by malate dehydrogenase: mdh (VAA049_3243).

## Threonine biosynthesis, aspartate => homoserine => threonine (module M00018, complete in this genome)
1) L-Aspartate <=> 4-Phospho-L-aspartate. ATP + L-Aspartate <=> ADP + 4-Phospho-L-aspartate (R00480, EC 2.7.2.4). Catalysed by aspartate kinase: VAA049_2151, VAA049_3149, VAA049_3285; bifunctional aspartokinase / homoserine dehydrogenase 1: VAA049_525; bifunctional aspartokinase / homoserine dehydrogenase 2: VAA049_220.
2) 4-Phospho-L-aspartate <=> L-Aspartate 4-semialdehyde. L-Aspartate 4-semialdehyde + Orthophosphate + NADP+ <=> 4-Phospho-L-aspartate + NADPH + H+ (R02291, EC 1.2.1.11). Catalysed by aspartate-semialdehyde dehydrogenase: asd (VAA049_776), asd (VAA049_845).
3) L-Aspartate 4-semialdehyde <=> L-Homoserine. L-Homoserine + NAD+ <=> L-Aspartate 4-semialdehyde + NADH + H+ (R01773, EC 1.1.1.3). Catalysed by bifunctional aspartokinase / homoserine dehydrogenase 1: VAA049_525; bifunctional aspartokinase / homoserine dehydrogenase 2: VAA049_220. Alternatively: L-Homoserine + NADP+ <=> L-Aspartate 4-semialdehyde + NADPH + H+ (R01775, EC 1.1.1.3). Catalysed by bifunctional aspartokinase / homoserine dehydrogenase 1: VAA049_525; bifunctional aspartokinase / homoserine dehydrogenase 2: VAA049_220.
4) L-Homoserine <=> O-Phospho-L-homoserine. ATP + L-Homoserine <=> ADP + O-Phospho-L-homoserine (R01771, EC 2.7.1.39). Catalysed by homoserine kinase: thrB (VAA049_526).
5) O-Phospho-L-homoserine <=> L-Threonine. O-Phospho-L-homoserine + H2O <=> L-Threonine + Orthophosphate (R01466, EC 4.2.3.1). Catalysed by threonine synthase: thrC (VAA049_527).

## Leucine biosynthesis, 2-oxoisovalerate => 2-oxoisocaproate (module M00432, complete in this genome)
1) 3-Methyl-2-oxobutanoic acid + Acetyl-CoA <=> alpha-Isopropylmalate. alpha-Isopropylmalate + CoA <=> Acetyl-CoA + 3-Methyl-2-oxobutanoic acid + H2O (R01213, EC 2.3.3.13). Catalysed by 2-isopropylmalate synthase: leuA (VAA049_408).
2) alpha-Isopropylmalate <=> (2R,3S)-3-Isopropylmalate. alpha-Isopropylmalate <=> 2-Isopropylmaleate + H2O (R03968, EC 4.2.1.33). Catalysed by 3-isopropylmalate/(R)-2-methylmalate dehydratase large subunit: leuC (VAA049_406); 3-isopropylmalate/(R)-2-methylmalate dehydratase small subunit: leuD (VAA049_405). Then: (2R,3S)-3-Isopropylmalate <=> 2-Isopropylmaleate + H2O (R04001, EC 4.2.1.33). Catalysed by 3-isopropylmalate/(R)-2-methylmalate dehydratase large subunit: leuC; 3-isopropylmalate/(R)-2-methylmalate dehydratase small subunit: leuD.
3) (2R,3S)-3-Isopropylmalate => 4-Methyl-2-oxopentanoate. (2R,3S)-3-Isopropylmalate + NAD+ <=> (2S)-2-Isopropyl-3-oxosuccinate + NADH + H+ (R04426, EC 1.1.1.85). Catalysed by 3-isopropylmalate dehydrogenase: leuB (VAA049_407). Then: 4-Methyl-2-oxopentanoate + CO2 <=> (2S)-2-Isopropyl-3-oxosuccinate (R01652). Non-enzymatic.

## Phenylalanine biosynthesis, chorismate => phenylpyruvate => phenylalanine (module M00024, complete in this genome)
1) Chorismate <=> Prephenate (R01715, EC 5.4.99.5). Catalysed by chorismate mutase / prephenate dehydratase: VAA049_2989; chorismate mutase / prephenate dehydrogenase: tyrA (VAA049_2997).
2) Prephenate <=> Phenylpyruvate. Prephenate <=> Phenylpyruvate + H2O + CO2 (R01373, EC 4.2.1.51). Catalysed by chorismate mutase / prephenate dehydratase: VAA049_2989.
3) Phenylpyruvate <=> L-Phenylalanine. L-Phenylalanine + 2-Oxoglutarate <=> Phenylpyruvate + L-Glutamate (R00694, EC 2.6.1.1, 2.6.1.57, 2.6.1.9). Catalysed by aspartate aminotransferase: VAA049_2429; histidinol-phosphate aminotransferase: hisC; aromatic-amino-acid transaminase: VAA049_1501.

## Cysteine biosynthesis, serine => cysteine (module M00021, complete in this genome)
1) L-Serine <=> O-Acetyl-L-serine. L-Serine + Acetyl-CoA <=> O-Acetyl-L-serine + CoA (R00586, EC 2.3.1.30). Catalysed by serine O-acetyltransferase: cysE (VAA049_251).
2) O-Acetyl-L-serine + Hydrogen sulfide <=> L-Cysteine. O-Acetyl-L-serine + Hydrogen sulfide <=> L-Cysteine + Acetate (R00897, EC 2.5.1.47). Catalysed by cysteine synthase: cysK (VAA049_2778).

## C5 isoprenoid biosynthesis, non-mevalonate pathway (module M00096, partly present)
1) D-Glyceraldehyde 3-phosphate + Pyruvate <=> 1-Deoxy-D-xylulose 5-phosphate. Pyruvate + D-Glyceraldehyde 3-phosphate <=> 1-Deoxy-D-xylulose 5-phosphate + CO2 (R05636, EC 2.2.1.7). Catalysed by 1-deoxy-D-xylulose-5-phosphate synthase: dxs (VAA049_2854).
2) 1-Deoxy-D-xylulose 5-phosphate <=> 2-C-Methyl-D-erythritol 4-phosphate. 2-C-Methyl-D-erythritol 4-phosphate + NADP+ <=> 1-Deoxy-D-xylulose 5-phosphate + NADPH + H+ (R05688, EC 1.1.1.267). Catalysed by 1-deoxy-D-xylulose-5-phosphate reductoisomerase: dxr (VAA049_624).
